Starch and sucrose metabolism - Xanthomonas sp. CFBP 8445
KEGG pathway xab00500
Organism: Xanthomonas sp. CFBP 8445 (Prokaryotes > Bacteria > other Gammaproteobacteria > Xanthomonas)
Projected from a reference pathway through KEGG orthologs, so not all of it need apply to this organism.
Only part of this genome's gene assignments is listed here.
Class: Metabolism > Carbohydrate metabolism

Trehalose biosynthesis, D-glucose-1P => trehalose (module M00565, partly present):
1. D-Glucose 1-phosphate => ADP-glucose. Reaction R00948.
2. ADP-glucose => Amylose. ADP-glucose + Amylose <=> ADP + Amylose (R02421, EC 2.4.1.21). Catalysed by starch synthase: glgA (NUG21_03990).
3. Amylose => Starch. Reaction R02110.
4. Starch => Maltodextrin. Reaction R11261.
5. Maltodextrin <=> 1-alpha-D-[(1->4)-alpha-D-Glucosyl](n-1)-alpha-D-glucopyranoside (R01824, EC 5.4.99.15). Catalysed by (1->4)-alpha-D-glucan 1-alpha-D-glucosylmutase: treY (NUG21_03970).
6. 1-alpha-D-[(1->4)-alpha-D-Glucosyl](n-1)-alpha-D-glucopyranoside => alpha,alpha-Trehalose. 1-alpha-D-[(1->4)-alpha-D-Glucosyl](n-1)-alpha-D-glucopyranoside + H2O <=> alpha,alpha-Trehalose + Maltodextrin (R11256, EC 3.2.1.141). Catalysed by maltooligosyltrehalose trehalohydrolase: treZ (NUG21_03980).

Further reactions:
- D-Glucose 1-phosphate => UDP-glucose. UTP + D-Glucose 1-phosphate <=> Diphosphate + UDP-glucose (R00289, EC 2.7.7.9). Catalysed by UTP--glucose-1-phosphate uridylyltransferase: galU (NUG21_09525).
- Starch => D-Glucose 1-phosphate. Starch + Orthophosphate <=> Amylose + D-Glucose 1-phosphate (R02111, EC 2.4.1.1). Catalysed by 4-alpha-glucanotransferase: malQ (NUG21_03975).
- alpha,alpha-Trehalose => D-Glucose. alpha,alpha-Trehalose + H2O <=> 2 D-Glucose (R00010, EC 3.2.1.28). Catalysed by alpha,alpha-trehalase: treA (NUG21_18415).
- D-Glucose 6-phosphate <=> D-Fructose 6-phosphate (R00771, EC 5.3.1.9). Catalysed by glucose-6-phosphate isomerase: pgi (NUG21_11310).
- alpha,alpha'-Trehalose 6-phosphate => alpha,alpha-Trehalose. alpha,alpha'-Trehalose 6-phosphate + H2O <=> alpha,alpha-Trehalose + Orthophosphate (R02778, EC 3.1.3.12). Catalysed by trehalose 6-phosphate phosphatase: otsB (NUG21_05840).
- Maltose => D-Glucose + Amylose. Amylose + n D-Glucose <=> n Maltose (R05196, EC 2.4.1.25). Catalysed by 4-alpha-glucanotransferase: malQ.
- UDP-glucose => Cellulose. UDP-glucose + Cellulose <=> UDP + Cellulose (R02889, EC 2.4.1.12). Catalysed by cellulose synthase (UDP-forming): bcsA (NUG21_17280).
